Sulfur metabolism in Stenotrophomonas maltophilia JV3
Subsystem of Path2Models BMID000000141498, a genome-scale metabolic model of Stenotrophomonas maltophilia JV3. It holds 7 reactions and 7 genes.
The model assigns no subsystems; reactions are grouped by the KEGG pathway of their KEGG reaction, so a group may be only a fragment of its pathway. Arrows are two-way because the pipeline did not curate directions.

1. O3-acetyl-L-serine:hydrogen-sulfide 2-amino-2-carboxyethyltransferase (MNXR30965_i), EC 2.5.1.47, 2.5.1.49, 2.5.1.65, 4.2.99.8
   acetate + L-cysteine zwitterion <=> O-acetyl-L-serine zwitterion + hydrogen sulfide  (intracellular)
   Genes: BurJV3_3239 or BurJV3_3535
   KEGG R00897

2. O4-succinyl-L-homoserine:hydrogen sulfide S-(3-amino-3-carboxypropyl)transferase (MNXR32404_i), EC 2.5.1.-, 2.5.1.48, 4.2.99.9
   O-succinyl-L-homoserinate(1-) + hydrogen sulfide <=> homocysteine zwitterion + succinate(2-)  (intracellular)
   Genes: BurJV3_3078
   KEGG R01288

3. hydrogen-sulfide:NADP+ oxidoreductase (MNXR32737_i), EC 1.8.1.2, 1.8.2.2
   3 H2O + 3 NADP(+) + hydrogen sulfide <=> 3 H(+) + 3 NADPH + HSO(3)(-)  (intracellular)
   Genes: BurJV3_0977 or BurJV3_2274 or BurJV3_3668
   KEGG R00858

4. Hydrogen-sulfide:ferredoxin oxidoreductase (MNXR56739_i), EC 1.8.7.1
   8 H(+) + 3 reduced ferredoxin + HSO(3)(-) <=> 3 oxidized ferredoxin + 3 H2O + hydrogen sulfide  (intracellular)
   Genes: BurJV3_0977 or BurJV3_2274 or BurJV3_3668
   KEGG R00859

5. hydrogen-sulfide:acceptor oxidoreductase (MNXR56720_i), EC 1.8.99.1
   3 H2O + hydrogen sulfide + an oxidized electron acceptor <=> 6 H(+) + AH2 + HSO(3)(-)  (intracellular)
   Genes: BurJV3_0977 or BurJV3_2274 or BurJV3_3668
   KEGG R00861

6. 3'-Phospho-5'-adenylyl sulfate 3'-phosphohydrolase (MNXR966_i), EC 3.1.3.7
   H2O + 3'-phosphoadenosine-5'-phosphosulfate <=> adenosine 5'-phosphosulfate + phosphate  (intracellular)
   Genes: BurJV3_3107
   KEGG R00508

7. ATP:adenylylsulfate 3'-phosphotransferase (MNXR513_i), EC 2.7.1.25
   H(+) + 3'-phosphoadenosine-5'-phosphosulfate + ADP <=> adenosine 5'-phosphosulfate + ATP  (intracellular)
   Genes: BurJV3_3107
   KEGG R00509

Genes: BurJV3_3078, BurJV3_3239, BurJV3_3535, BurJV3_3107, BurJV3_0977, BurJV3_2274, BurJV3_3668